Teichoic acid biosynthesis - Rhodococcoides fascians PBTS 2
KEGG pathway rhs00552
Organism: Rhodococcoides fascians PBTS 2 (Prokaryotes > Bacteria > Actinomycetota > Rhodococcoides)
Projected from a reference pathway through KEGG orthologs, so not all of it need apply to this organism.
Class: Metabolism > Glycan biosynthesis and metabolism

Teichoic acids (TAs) are a class of cell surface glycopolymers found in the cell wall of Gram-positive bacteria. They are anionic polymers consisting of glycerol phosphate (GroP) or ribitol phosphate (RboP) repeat units linked by phosphodiester bonds. There are two types of teichoic acids: wall teichoic acid (WTA), which is attached to peptidoglycan by a disaccharide linkage unit, and lipoteichoic acid (LTA), which is attached to the plasma membrane by the Glc-DAG anchor. The repat units of both WTA and LTA may further be modified by glycosyl residues and/or D-alanine esters, generating structural variations.

Reactions:
di-trans,poly-cis-Undecaprenyl diphosphate => di-trans,poly-cis-Undecaprenyl phosphate. di-trans,poly-cis-Undecaprenyl diphosphate + H2O <=> di-trans,poly-cis-Undecaprenyl phosphate + Orthophosphate (R05627, EC 3.6.1.27). Catalysed by undecaprenyl-diphosphatase: uppP (A3Q41_03982).
UDP-N-acetyl-D-glucosamine + di-trans,poly-cis-Undecaprenyl phosphate => N-Acetyl-alpha-D-glucosaminyl-diphospho-ditrans,octacis-undecaprenol. UDP-N-acetyl-D-glucosamine + di-trans,poly-cis-Undecaprenyl phosphate <=> N-Acetyl-alpha-D-glucosaminyl-diphospho-ditrans,octacis-undecaprenol + UMP (R12859, EC 2.7.8.33). Catalysed by UDP-GlcNAc:undecaprenyl-phosphate/decaprenyl-phosphate GlcNAc-1-phosphate transferase: wecA (A3Q41_00055).
